# Metabolic pathways - Cydia strobilella (spruce-seed moth) (part 4 of 9)
KEGG pathway cstb01100
Organism: Cydia strobilella (spruce-seed moth) (Eukaryotes > Animals > Insects > Lepidoptera)
Genes are placed on KEGG's reference pathway by orthology. The organism may not use every step.

[Lipoic acid biosynthesis, animals and bacteria, octanoyl-ACP => dihydrolipoyl-H => dihydrolipoyl-E2 (module M00883, complete in this genome)]
(2) [Glycine cleavage system H]-N6-octanoyl-L-lysine <=> Dihydrolipoylprotein. [Glycine cleavage system H]-N6-octanoyl-L-lysine + [Fe-S] cluster scaffold protein carrying a [4Fe-4S]2+ cluster + 2 S-Adenosyl-L-methionine + 2 Reduced [2Fe-2S] ferredoxin + 8 H+ <=> Dihydrolipoylprotein + [Fe-S] cluster scaffold protein + 2 Hydrogen sulfide + 4 Fe2+ + 2 L-Methionine + 2 5'-Deoxyadenosine + 2 Oxidized [2Fe-2S] ferredoxin (R12424, EC 2.8.1.8). Catalysed by lipoyl synthase: Las (134741346).
(3) Dihydrolipoylprotein <=> Enzyme N6-(dihydrolipoyl)lysine. Dihydrolipoylprotein + Lipoyl-carrier protein E2 <=> Glycine cleavage system H + Enzyme N6-(dihydrolipoyl)lysine (R12432, EC 2.3.1.204). Catalysed by lipoyltransferase 1: Lipt1 (134755772).

[Molting hormone biosynthesis, insects, 2,22,25-trideoxyecdysone => ecdysone => 20-hydroxyecdysone (module M01013, complete in this genome)]
(1) 2,22,25-Trideoxyecdysone <=> 2,22-Dideoxyecdysone (R08133, EC 1.14.-.-). Catalysed by ecdysteroid 25-hydroxylase: phtm (134742470).
(2) 2,22-Dideoxyecdysone <=> 2-Deoxyecdysone. 2,22-Dideoxyecdysone + Oxygen + 2 Reduced adrenal ferredoxin + 2 H+ <=> 2-Deoxyecdysone + 2 Oxidized adrenal ferredoxin + H2O (R08134, EC 1.14.15.44). Catalysed by 3-dehydro-2,22-dideoxyecdysone 22-hydroxylase: dib (134742902).
(3) 2-Deoxyecdysone <=> Ecdysone (R08135, EC 1.14.-.-). Catalysed by ecdysteroid 2-hydroxylase: sad (134746156).
(4) Ecdysone <=> 20-Hydroxyecdysone. Ecdysone + Reduced acceptor + Oxygen <=> 20-Hydroxyecdysone + Acceptor + H2O (R02374, EC 1.14.99.22). Catalysed by ecdysone 20-monooxygenase: shd (134756096).

[GDP-Man biosynthesis, Man => GDP-Man (module M01015, complete in this genome)]
(1) D-Mannose <=> D-Mannose 6-phosphate. ATP + D-Mannose <=> ADP + D-Mannose 6-phosphate (R01326, EC 2.7.1.1). Catalysed by hexokinase: Hex-A, 134751371.
(2) D-Mannose 6-phosphate <=> D-Mannose 1-phosphate (R01818, EC 5.4.2.8). Catalysed by phosphomannomutase: Pmm2 (134744012).
(3) D-Mannose 1-phosphate <=> GDP-mannose. GTP + D-Mannose 1-phosphate <=> Diphosphate + GDP-mannose (R00885, EC 2.7.7.13). Catalysed by mannose-1-phosphate guanylyltransferase: Gmppa (134750942), Gmppb (134755817).

[GABA biosynthesis, eukaryotes, putrescine => GABA (module M00135, complete in this genome)]
(1) Putrescine <=> N-Acetylputrescine. Reaction R01156. No gene is listed for this step.
(2) N-Acetylputrescine <=> N4-Acetylaminobutanal. N-Acetylputrescine + H2O + Oxygen <=> N4-Acetylaminobutanal + Ammonia + Hydrogen peroxide (R04025, EC 1.4.3.4). Catalysed by monoamine oxidase: shps (134755615).
(3) N4-Acetylaminobutanal <=> 4-Acetamidobutanoate. N4-Acetylaminobutanal + NAD+ + H2O <=> 4-Acetamidobutanoate + NADH + H+ (R05050, EC 1.2.1.3). Catalysed by aldehyde dehydrogenase (NAD+): 134742642, 134742653, 134743607, 134743608, 134743609, 134743610, Aldh, Aldh-III; aldehyde dehydrogenase family 7 member A1: Aldh7A1.
(4) 4-Acetamidobutanoate <=> 4-Aminobutanoate. Reaction R01987. No gene is listed for this step.

[Glutathione biosynthesis, glutamate => glutathione (module M00118, complete in this genome)]
(1) L-Glutamate <=> gamma-L-Glutamyl-L-cysteine. ATP + L-Glutamate + L-Cysteine <=> ADP + Orthophosphate + gamma-L-Glutamyl-L-cysteine (R00894, EC 6.3.2.2). Catalysed by glutamate---cysteine ligase catalytic subunit: Gclc (134754842); glutamate---cysteine ligase regulatory subunit: Gclm (134750824).
(2) gamma-L-Glutamyl-L-cysteine <=> Glutathione. ATP + gamma-L-Glutamyl-L-cysteine + Glycine <=> ADP + Orthophosphate + Glutathione (R00497, EC 6.3.2.3). Catalysed by glutathione synthase: 134750938.

[Sphingosine degradation (module M00100, complete in this genome)]
(1) Sphingosine <=> Sphingosine 1-phosphate. Sphingosine + ATP <=> Sphingosine 1-phosphate + ADP (R01926, EC 2.7.1.91). Catalysed by sphingosine kinase: 134745546.
(2) Sphingosine 1-phosphate <=> Ethanolamine phosphate. Sphingosine 1-phosphate <=> Ethanolamine phosphate + Hexadecenal (R06516, EC 4.1.2.27). Catalysed by sphinganine-1-phosphate aldolase: Sply (134743745).

[Glycogen degradation, glycogen => glucose-6P (module M00855, complete in this genome)]
(1) Starch <=> D-Glucose 1-phosphate. Starch + Orthophosphate <=> Amylose + D-Glucose 1-phosphate (R02111, EC 2.4.1.1). Catalysed by glycogen phosphorylase: Glyp (134743544); glycogen debranching enzyme: 134741636, 134742695.
(2) D-Glucose 1-phosphate <=> D-Glucose 6-phosphate (R08639, EC 5.4.2.2). Catalysed by phosphoglucomutase: Pgm1.

[GDP-L-Fuc biosynthesis, GDP-Man => GDP-L-Fuc (module M01016, complete in this genome)]
(1) GDP-mannose <=> GDP-4-dehydro-6-deoxy-D-mannose. GDP-mannose <=> GDP-4-dehydro-6-deoxy-D-mannose + H2O (R00888, EC 4.2.1.47). Catalysed by GDPmannose 4,6-dehydratase: Gmd (134747638).
(2) GDP-4-dehydro-6-deoxy-D-mannose <=> GDP-L-fucose. GDP-L-fucose + NADP+ <=> GDP-4-dehydro-6-deoxy-D-mannose + NADPH + H+ (R05692, EC 1.1.1.271). Catalysed by GDP-L-fucose synthase: Gmer (134753188).

[GPI-anchor remodeling (module M00983, complete in this genome)]
(1) C22970 <=> C22971. C22970 + H2O <=> C22971 + Hexadecanoic acid (R13398, EC 3.-.-.-). Catalysed by GPI inositol-deacylase: PGAP1 (134744064).
(2) C22971 <=> C22963. Reaction R13399. No gene is listed for this step.
(3) C22963 <=> C22964. C22963 + H2O <=> C22964 + Unsaturated fatty acid (R13394, EC 3.1.1.-). Catalysed by post-GPI attachment to proteins factor 3: PGAP3 (134742258).
(4) C22964 <=> C22965. Reaction R13396. No gene is listed for this step.

[Photorespiration (module M00532, partly present)]
(1) D-Ribulose 1,5-bisphosphate <=> 2-Phosphoglycolate + 3-Phospho-D-glycerate. Reaction R03140. No gene is listed for this step.
(2) 2-Phosphoglycolate <=> Glycolate. 2-Phosphoglycolate + H2O <=> Glycolate + Orthophosphate (R01334, EC 3.1.3.18). Catalysed by phosphoglycolate phosphatase: 134745155.
(3) Glycolate + Oxygen <=> Glyoxylate + Hydrogen peroxide (R00475, EC 1.1.3.15). Catalysed by (S)-2-hydroxy-acid oxidase: Hao (134754900).
(4) Hydrogen peroxide => Oxygen. 2 Hydrogen peroxide <=> Oxygen + 2 H2O (R00009, EC 1.11.1.6). Catalysed by catalase: 134742754, 134742833, 134744885, 134751235, Cat (134754030).
(5) From the product of step 3: Glyoxylate + L-Glutamate <=> 2-Oxoglutarate + Glycine. Glycine + 2-Oxoglutarate <=> Glyoxylate + L-Glutamate (R00372, EC 2.6.1.44). Catalysed by alanine-glyoxylate transaminase / (R)-3-amino-2-methylpropionate-pyruvate transaminase: 134745659; alanine-glyoxylate transaminase / serine-glyoxylate transaminase / serine-pyruvate transaminase: Agxt (134746089), 134751269.
* Alternative to step 5: Glyoxylate <=> Glycine. L-Alanine + Glyoxylate <=> Pyruvate + Glycine (R00369, EC 2.6.1.44). Catalysed by alanine-glyoxylate transaminase / (R)-3-amino-2-methylpropionate-pyruvate transaminase: 134745659; alanine-glyoxylate transaminase / serine-glyoxylate transaminase / serine-pyruvate transaminase: Agxt, 134751269.
(6) Glycine <=> L-Serine. Reaction R00945 (Shmt), as in step 1 of module M00141.
(7) L-Serine + Glyoxylate <=> Hydroxypyruvate + Glycine (R00588, EC 2.6.1.45). Catalysed by alanine-glyoxylate transaminase / serine-glyoxylate transaminase / serine-pyruvate transaminase: Agxt, 134751269.
(8) Hydroxypyruvate <=> D-Glycerate. D-Glycerate + NAD+ <=> Hydroxypyruvate + NADH + H+ (R01388, EC 1.1.1.81). Catalysed by glyoxylate/hydroxypyruvate reductase: 134746440, 134746493, 134746958. Alternatively: D-Glycerate + NADP+ <=> Hydroxypyruvate + NADPH + H+ (R01392, EC 1.1.1.79, 1.1.1.81). Catalysed by glyoxylate/hydroxypyruvate reductase: 134746440, 134746493, 134746958.
(9) D-Glycerate <=> 3-Phospho-D-glycerate. Reaction R01514. No gene is listed for this step.
(10) From the product of step 7: Glycine <=> Ammonia. Reaction R01221 (134742997, DLDH, 134756024, ppl), as in step 4 of module M00621.

[Tetrahydrofolate biosynthesis, GTP => THF (module M00126, partly present)]
(1) GTP <=> Formamidopyrimidine nucleoside triphosphate. Reaction R00428 (Pu), as in step 1 of module M00842.
(2) Formamidopyrimidine nucleoside triphosphate <=> 2,5-Diaminopyrimidine nucleoside triphosphate. Reaction R05046 (Pu), as in step 2 of module M00842.
(3) 2,5-Diaminopyrimidine nucleoside triphosphate <=> 2,5-Diamino-6-(5'-triphosphoryl-3',4'-trihydroxy-2'-oxopentyl)-amino-4-oxopyrimidine. Reaction R05048 (Pu), as in step 3 of module M00842.
(4) 2,5-Diamino-6-(5'-triphosphoryl-3',4'-trihydroxy-2'-oxopentyl)-amino-4-oxopyrimidine <=> 7,8-Dihydroneopterin 3'-triphosphate. Reaction R04639 (Pu), as in step 4 of module M00842.
(5) 7,8-Dihydroneopterin 3'-triphosphate <=> Dihydroneopterin phosphate. Reaction R04638. No gene is listed for this step.
(6) Dihydroneopterin phosphate <=> 7,8-Dihydroneopterin. Reaction R04621. No gene is listed for this step.
* Alternative to steps 5-6: 7,8-Dihydroneopterin 3'-triphosphate <=> 7,8-Dihydroneopterin. 7,8-Dihydroneopterin 3'-triphosphate + 3 H2O <=> 7,8-Dihydroneopterin + 3 Orthophosphate (R04620, EC 3.1.3.1). Catalysed by alkaline phosphatase: 134744726, 134746247, 134746249, 134746414, 134746416, Alp12 (134747616).
(7) 7,8-Dihydroneopterin <=> 6-(Hydroxymethyl)-7,8-dihydropterin. Reaction R03504. No gene is listed for this step.
(8) 6-(Hydroxymethyl)-7,8-dihydropterin <=> 6-Hydroxymethyl-7,8-dihydropterin diphosphate. Reaction R03503. No gene is listed for this step.
(9) From the product of step 7: 6-(Hydroxymethyl)-7,8-dihydropterin <=> Dihydropteroate. Reaction R03066. No gene is listed for this step.
(10) From the product of step 8: 6-Hydroxymethyl-7,8-dihydropterin diphosphate <=> Dihydropteroate. Reaction R03067. No gene is listed for this step.
(11) Dihydropteroate <=> Dihydrofolate. ATP + Dihydropteroate + L-Glutamate <=> ADP + Orthophosphate + Dihydrofolate (R02237, EC 6.3.2.17). Catalysed by folylpolyglutamate synthase: 134754667.
(12) Dihydrofolate <=> Tetrahydrofolate. Tetrahydrofolate + NAD+ <=> Dihydrofolate + NADH + H+ (R00936, EC 1.5.1.3). Catalysed by dihydrofolate reductase: Dhfr (134752647). Alternatively: Tetrahydrofolate + NADP+ <=> Dihydrofolate + NADPH + H+ (R00939, EC 1.5.1.3). Catalysed by dihydrofolate reductase: Dhfr.

[Methionine salvage pathway (module M00034, partly present)]
(1) L-Methionine <=> S-Adenosyl-L-methionine. Reaction R00177 (Sam-S), as in step 1 of module M00035.
(2) S-Adenosyl-L-methionine <=> S-Adenosylmethioninamine. S-Adenosyl-L-methionine + H+ <=> S-Adenosylmethioninamine + CO2 (R00178, EC 4.1.1.50). Catalysed by S-adenosylmethionine decarboxylase: SamDC (134746819).
(3) S-Adenosylmethioninamine <=> 5'-Methylthioadenosine. S-Adenosylmethioninamine + Putrescine <=> 5'-Methylthioadenosine + Spermidine (R01920, EC 2.5.1.16). Catalysed by spermidine synthase: SpdS (134743098).
(4) 5'-Methylthioadenosine <=> 5-Methylthio-D-ribose. Reaction R01401. No gene is listed for this step.
(5) 5-Methylthio-D-ribose <=> S-Methyl-5-thio-D-ribose 1-phosphate. Reaction R04143. No gene is listed for this step.
* Alternative to steps 4-5: 5'-Methylthioadenosine <=> S-Methyl-5-thio-D-ribose 1-phosphate. 5'-Methylthioadenosine + Orthophosphate <=> Adenine + S-Methyl-5-thio-D-ribose 1-phosphate (R01402, EC 2.4.2.28). Catalysed by 5'-methylthioadenosine phosphorylase: Mtap (134755032).
(6) S-Methyl-5-thio-D-ribose 1-phosphate <=> S-Methyl-5-thio-D-ribulose 1-phosphate (R04420, EC 5.3.1.23). Catalysed by methylthioribose-1-phosphate isomerase: 134743636.
(7) S-Methyl-5-thio-D-ribulose 1-phosphate <=> 2,3-Diketo-5-methylthiopentyl-1-phosphate. S-Methyl-5-thio-D-ribulose 1-phosphate <=> 2,3-Diketo-5-methylthiopentyl-1-phosphate + H2O (R07392, EC 4.2.1.109). Catalysed by methylthioribulose-1-phosphate dehydratase: 134744781.
(8) 2,3-Diketo-5-methylthiopentyl-1-phosphate <=> 2-Hydroxy-3-keto-5-methylthiopentenyl-1-phosphate. Reaction R07393. No gene is listed for this step.
(9) 2-Hydroxy-3-keto-5-methylthiopentenyl-1-phosphate <=> 1,2-Dihydroxy-5-(methylthio)pent-1-en-3-one. Reaction R07394. No gene is listed for this step.
(10) 1,2-Dihydroxy-5-(methylthio)pent-1-en-3-one <=> 4-Methylthio-2-oxobutanoic acid. 1,2-Dihydroxy-5-(methylthio)pent-1-en-3-one + Oxygen <=> 4-Methylthio-2-oxobutanoic acid + Formate (R07364, EC 1.13.11.54). Catalysed by 1,2-dihydroxy-3-keto-5-methylthiopentene dioxygenase: Adi1 (134755608).
(11) 4-Methylthio-2-oxobutanoic acid <=> L-Methionine. 4-Methylthio-2-oxobutanoic acid + L-Glutamate <=> L-Methionine + 2-Oxoglutarate (R07396, EC 2.6.1.5). Catalysed by tyrosine aminotransferase: Tat.

[GPI-anchor biosynthesis, core oligosaccharide (module M00065, partly present)]
(1) 1-Phosphatidyl-D-myo-inositol <=> (GlcNAc)1 (Ino-P)1. UDP-N-acetyl-D-glucosamine + 1-Phosphatidyl-D-myo-inositol <=> UDP + G00143 (R05916, EC 2.4.1.198). Catalysed by phosphatidylinositol N-acetylglucosaminyltransferase subunit A: PIG-A (134741339); phosphatidylinositol N-acetylglucosaminyltransferase subunit H: 134748154; phosphatidylinositol N-acetylglucosaminyltransferase subunit Q: PIG-Q (134744142); phosphatidylinositol N-acetylglucosaminyltransferase subunit P: PIG-P (134742081).
(2) (GlcNAc)1 (Ino-P)1 <=> (GlcN)1 (Ino-P)1. G00143 + H2O <=> G00144 + Acetate (R05917, EC 3.5.1.89). Catalysed by N-acetylglucosaminylphosphatidylinositol deacetylase: PIG-L (134750008).
(3) (GlcN)1 (Ino-P)1 <=> (GlcN)1 (Ino(acyl)-P)1. Reaction R05918. No gene is listed for this step.
(4) (GlcN)1 (Ino(acyl)-P)1 <=> (GlcN)1 (Ino(acyl)-P)1 (Man)1. Dolichyl phosphate D-mannose + G00145 <=> Dolichyl phosphate + G00146 (R05919, EC 2.4.1.-). Catalysed by GPI mannosyltransferase 1 subunit M: PIG-M (134751887); GPI mannosyltransferase 1 subunit X: PIG-X (134746048).
(5) (GlcN)1 (Ino(acyl)-P)1 (Man)1 <=> (GlcN)1 (Ino(acyl)-P)1 (Man)2. G00146 + Dolichyl phosphate D-mannose <=> G13128 + Dolichyl phosphate (R12350, EC 2.4.1.-). Catalysed by GPI mannosyltransferase 2: PIG-V (134749001).
(6) (GlcN)1 (Ino(acyl)-P)1 (Man)2 <=> (GlcN)1 (Ino(acyl)-P)1 (Man)2 (EtN)1 (P)1. G13128 + Phosphatidylethanolamine <=> G00148 + 1,2-Diacyl-sn-glycerol (R12351, EC 2.7.-.-). Catalysed by GPI ethanolamine phosphate transferase 1: 134755857.
(7) (GlcN)1 (Ino(acyl)-P)1 (Man)2 (EtN)1 (P)1 <=> (GlcN)1 (Ino(acyl)-P)1 (Man)3 (EtN)1 (P)1. Dolichyl phosphate D-mannose + G00148 <=> Dolichyl phosphate + G00149 (R05922, EC 2.4.1.-). Catalysed by GPI mannosyltransferase 3: PIG-B (134747060).
(8) (GlcN)1 (Ino(acyl)-P)1 (Man)3 (EtN)1 (P)1 <=> (GlcN)1 (Ino(acyl)-P)1 (Man)3 (EtN)2 (P)2. Phosphatidylethanolamine + G00149 <=> 1,2-Diacyl-sn-glycerol + G13044 (R08107, EC 2.7.-.-). Catalysed by GPI ethanolamine phosphate transferase 2/3 subunit F: PIG-F (134743399); GPI ethanolamine phosphate transferase 3 subunit O: PIG-O (134749515).
(9) (GlcN)1 (Ino(acyl)-P)1 (Man)3 (EtN)2 (P)2 <=> (GlcN)1 (Ino(acyl)-P)1 (Man)3 (EtN)3 (P)3. Phosphatidylethanolamine + G13044 <=> 1,2-Diacyl-sn-glycerol + G13152 (R12702, EC 2.7.-.-). Catalysed by GPI ethanolamine phosphate transferase 2/3 subunit F: PIG-F; ethanolamine phosphate transferase 2 subunit G: PIG-G (134749747).

[Heparan sulfate degradation (module M00078, partly present)]
(1) Heparan sulfate <=> (GlcA)2 (GlcN)1 (GlcNAc)1 (LIdoA)1 (S)4. Heparan sulfate + H2O <=> Heparan sulfate + G13034 (R07811, EC 3.2.1.166). Catalysed by heparanase: Hepa (134754300).
(2) (GlcA)2 (GlcN)1 (GlcNAc)1 (LIdoA)1 (S)4 <=> (GlcA)2 (GlcN)1 (GlcNAc)1 (LIdoA)1 (S)3. G13034 + H2O <=> G13035 + Sulfate (R07812, EC 3.1.6.13). Catalysed by iduronate 2-sulfatase: Ids (134741670).
(3) (GlcA)2 (GlcN)1 (GlcNAc)1 (LIdoA)1 (S)3 <=> (GlcA)2 (GlcN)1 (GlcNAc)1 (S)3. Reaction R07813. No gene is listed for this step.
(4) (GlcA)2 (GlcN)1 (GlcNAc)1 (S)3 <=> (GlcA)2 (GlcN)1 (GlcNAc)1 (S)2. G13036 + H2O <=> G13037 + Sulfate (R07814, EC 3.10.1.1). Catalysed by N-sulfoglucosamine sulfohydrolase: Sgsh (134744011).
(5) (GlcA)2 (GlcN)1 (GlcNAc)1 (S)2 <=> (GlcA)2 (GlcNAc)2 (S)2. Acetyl-CoA + G13037 <=> CoA + G13038 (R07815, EC 2.3.1.78). Catalysed by heparan-alpha-glucosaminide N-acetyltransferase: Hgsnat (134741307), 134747031, 134751108.
(6) (GlcA)2 (GlcNAc)2 (S)2 <=> (GlcA)2 (GlcNAc)1 (S)2. G13038 + H2O <=> G13039 + N-Acetyl-D-glucosamine (R07816, EC 3.2.1.50). Catalysed by alpha-N-acetylglucosaminidase: Naglu (134747212).
(7) (GlcA)2 (GlcNAc)1 (S)2 <=> (GlcA)2 (GlcNAc)1 (S)1. Reaction R07817. No gene is listed for this step.
(8) (GlcA)2 (GlcNAc)1 (S)1 <=> (GlcA)1 (GlcNAc)1 (S)1. G13040 + H2O <=> G09660 + D-Glucuronate (R07818, EC 3.2.1.31). Catalysed by beta-glucuronidase: 134746181.
(9) (GlcA)1 (GlcNAc)1 (S)1 <=> (GlcA)1 (GlcNAc)1. G09660 + H2O <=> G02632 + Sulfate (R07819, EC 3.1.6.14). Catalysed by N-acetylglucosamine-6-sulfatase: 134750130.

[De novo pyrimidine biosynthesis, glutamine (+ PRPP) => UMP (module M00051, partly present)]
(1) L-Glutamine <=> Carbamoyl phosphate. 2 ATP + L-Glutamine + HCO3- + H2O <=> 2 ADP + Orthophosphate + L-Glutamate + Carbamoyl phosphate (R00575, EC 6.3.5.5). Catalysed by carbamoyl-phosphate synthase / aspartate carbamoyltransferase / dihydroorotase: rudimentary (134742103).
(2) Carbamoyl phosphate <=> N-Carbamoyl-L-aspartate. Carbamoyl phosphate + L-Aspartate <=> Orthophosphate + N-Carbamoyl-L-aspartate (R01397, EC 2.1.3.2). Catalysed by carbamoyl-phosphate synthase / aspartate carbamoyltransferase / dihydroorotase: rudimentary.
(3) N-Carbamoyl-L-aspartate <=> (S)-Dihydroorotate. (S)-Dihydroorotate + H2O <=> N-Carbamoyl-L-aspartate (R01993, EC 3.5.2.3). Catalysed by carbamoyl-phosphate synthase / aspartate carbamoyltransferase / dihydroorotase: rudimentary.
(4) (S)-Dihydroorotate <=> Orotate. (S)-Dihydroorotate + Quinone <=> Orotate + Hydroquinone (R01868, EC 1.3.5.2). Catalysed by dihydroorotate dehydrogenase: Dhod (134744625).
(5) Orotate + 5-Phospho-alpha-D-ribose 1-diphosphate <=> Orotidine 5'-phosphate. Orotidine 5'-phosphate + Diphosphate <=> Orotate + 5-Phospho-alpha-D-ribose 1-diphosphate (R01870, EC 2.4.2.10). Catalysed by uridine monophosphate synthetase: r-l (134744029).
(6) Orotidine 5'-phosphate <=> UMP. Orotidine 5'-phosphate <=> UMP + CO2 (R00965, EC 4.1.1.23). Catalysed by uridine monophosphate synthetase: r-l.

[Purine degradation, xanthine => urea (module M00546, partly present)]
(1) Xanthine <=> Urate. Reaction R02103 (134740519, 134740859, ry, Xdh2, 134747620, 134747623, 134747624, 134747628, 134747917, 134747956, 134748011, 134752261, 134754026), as in step 7 of module M00958. Alternatively: Reaction R02107 (134740519, 134740859, ry, Xdh2, 134747620, 134747623, 134747624, 134747628, 134747917, 134747956, 134748011, 134752261, 134754026), as in step 7 of module M00958.
(2) Urate <=> 5-Hydroxyisourate. Urate + Oxygen + H2O <=> 5-Hydroxyisourate + Hydrogen peroxide (R02106, EC 1.7.3.3). Catalysed by urate oxidase: Uro (134741145).
(3) 5-Hydroxyisourate <=> 5-Hydroxy-2-oxo-4-ureido-2,5-dihydro-1H-imidazole-5-carboxylate. Reaction R06601. No gene is listed for this step.
(4) 5-Hydroxy-2-oxo-4-ureido-2,5-dihydro-1H-imidazole-5-carboxylate <=> (S)-Allantoin. 5-Hydroxy-2-oxo-4-ureido-2,5-dihydro-1H-imidazole-5-carboxylate <=> (S)-Allantoin + CO2 (R06604, EC 4.1.1.97). Catalysed by 2-oxo-4-hydroxy-4-carboxy-5-ureidoimidazoline decarboxylase: 134741883.
(5) (S)-Allantoin <=> Allantoate. (S)-Allantoin + H2O <=> Allantoate (R02425, EC 3.5.2.5). Catalysed by allantoinase: 134742132, 134742471.
(6) Allantoate <=> Urea. Allantoate + H2O <=> (S)-Ureidoglycolate + Urea (R02422, EC 3.5.3.4). Catalysed by allantoicase: 134743763.

[beta-Oxidation, peroxisome, tri/dihydroxycholestanoyl-CoA => choloyl/chenodeoxycholoyl-CoA (module M00862, partly present)]
(1) (25S)-3alpha,7alpha,12alpha-Trihydroxy-5beta-cholestan-26-oyl-CoA <=> (24E)-3alpha,7alpha,12alpha-Trihydroxy-5beta-cholest-24-enoyl-CoA. Reaction R08735. No gene is listed for this step.
(2) (24E)-3alpha,7alpha,12alpha-Trihydroxy-5beta-cholest-24-enoyl-CoA <=> (24R,25R)-3alpha,7alpha,12alpha,24-Tetrahydroxy-5beta-cholestanoyl-CoA. (24R,25R)-3alpha,7alpha,12alpha,24-Tetrahydroxy-5beta-cholestanoyl-CoA <=> (24E)-3alpha,7alpha,12alpha-Trihydroxy-5beta-cholest-24-enoyl-CoA + H2O (R04813, EC 4.2.1.107). Catalysed by (3R)-3-hydroxyacyl-CoA dehydrogenase / 3a,7a,12a-trihydroxy-5b-cholest-24-enoyl-CoA hydratase / enoyl-CoA hydratase 2: 134749381.
(3) (24R,25R)-3alpha,7alpha,12alpha,24-Tetrahydroxy-5beta-cholestanoyl-CoA <=> 3alpha,7alpha,12alpha-Trihydroxy-5beta-24-oxocholestanoyl-CoA. (24R,25R)-3alpha,7alpha,12alpha,24-Tetrahydroxy-5beta-cholestanoyl-CoA + NAD+ <=> 3alpha,7alpha,12alpha-Trihydroxy-5beta-24-oxocholestanoyl-CoA + NADH + H+ (R04812, EC 1.1.1.-). Catalysed by (3R)-3-hydroxyacyl-CoA dehydrogenase / 3a,7a,12a-trihydroxy-5b-cholest-24-enoyl-CoA hydratase / enoyl-CoA hydratase 2: 134749381.
(4) 3alpha,7alpha,12alpha-Trihydroxy-5beta-24-oxocholestanoyl-CoA <=> Choloyl-CoA. Propanoyl-CoA + Choloyl-CoA <=> CoA + 3alpha,7alpha,12alpha-Trihydroxy-5beta-24-oxocholestanoyl-CoA (R03719, EC 2.3.1.176). Catalysed by sterol carrier protein 2: 134746427, 134746477.
(5) New starting compound: (25S)-3alpha,7alpha-Dihydroxy-5beta-cholestanoyl-CoA <=> (24E)-3alpha,7alpha-Dihydroxy-5beta-cholest-24-enoyl-CoA. Reaction R08740. No gene is listed for this step.
(6) (24E)-3alpha,7alpha-Dihydroxy-5beta-cholest-24-enoyl-CoA <=> (24R,25R)-3alpha,7alpha,24-Trihydroxy-5beta-cholestanoyl-CoA. (24E)-3alpha,7alpha-Dihydroxy-5beta-cholest-24-enoyl-CoA + H2O <=> (24R,25R)-3alpha,7alpha,24-Trihydroxy-5beta-cholestanoyl-CoA (R04809, EC 4.2.1.107). Catalysed by (3R)-3-hydroxyacyl-CoA dehydrogenase / 3a,7a,12a-trihydroxy-5b-cholest-24-enoyl-CoA hydratase / enoyl-CoA hydratase 2: 134749381.
(7) (24R,25R)-3alpha,7alpha,24-Trihydroxy-5beta-cholestanoyl-CoA <=> 3alpha,7alpha-Dihydroxy-5beta-24-oxocholestanoyl-CoA. (24R,25R)-3alpha,7alpha,24-Trihydroxy-5beta-cholestanoyl-CoA + NAD+ <=> 3alpha,7alpha-Dihydroxy-5beta-24-oxocholestanoyl-CoA + NADH + H+ (R04810, EC 1.1.1.-). Catalysed by (3R)-3-hydroxyacyl-CoA dehydrogenase / 3a,7a,12a-trihydroxy-5b-cholest-24-enoyl-CoA hydratase / enoyl-CoA hydratase 2: 134749381.
(8) 3alpha,7alpha-Dihydroxy-5beta-24-oxocholestanoyl-CoA <=> Chenodeoxycholoyl-CoA. Propanoyl-CoA + Chenodeoxycholoyl-CoA <=> CoA + 3alpha,7alpha-Dihydroxy-5beta-24-oxocholestanoyl-CoA (R04811, EC 2.3.1.176). Catalysed by sterol carrier protein 2: 134746427, 134746477.

[Heme biosynthesis, bacteria, glutamyl-tRNA => coproporphyrin III => heme (module M00926, partly present)]
(1) L-Glutamyl-tRNA(Glu) <=> (S)-4-Amino-5-oxopentanoate. Reaction R04109. No gene is listed for this step.
(2) (S)-4-Amino-5-oxopentanoate <=> 5-Aminolevulinate. Reaction R02272. No gene is listed for this step.
(3) 5-Aminolevulinate <=> Porphobilinogen. Reaction R00036 (134755180), as in step 2 of module M00868.
(4) Porphobilinogen <=> Hydroxymethylbilane. Reaction R00084 (l(3)02640), as in step 3 of module M00868.
(5) Hydroxymethylbilane <=> Uroporphyrinogen III. Reaction R03165 (Uros1), as in step 4 of module M00868.
(6) Uroporphyrinogen III <=> Coproporphyrinogen III. Reaction R03197 (Urod), as in step 5 of module M00868.
(7) Coproporphyrinogen III <=> Coproporphyrin III. Coproporphyrinogen III + 3 Oxygen <=> Coproporphyrin III + 3 Hydrogen peroxide (R04178, EC 1.3.3.15). Catalysed by protoporphyrinogen/coproporphyrinogen III oxidase: Ppox.
(8) Coproporphyrin III <=> Fe-coproporphyrin III. Fe-coproporphyrin III + 2 H+ <=> Coproporphyrin III + Fe2+ (R11329, EC 4.99.1.9). Catalysed by protoporphyrin/coproporphyrin ferrochelatase: FeCH.
(9) Fe-coproporphyrin III <=> Heme. Reaction R11522. No gene is listed for this step.

[NAD biosynthesis, tryptophan => quinolinate => NAD (module M00912, partly present)]
(1) L-Tryptophan <=> L-Formylkynurenine. L-Tryptophan + Oxygen <=> L-Formylkynurenine (R00678, EC 1.13.11.11). Catalysed by tryptophan 2,3-dioxygenase: vermilion (134747218).
(2) L-Formylkynurenine <=> L-Kynurenine. L-Formylkynurenine + H2O <=> Formate + L-Kynurenine (R01959, EC 3.5.1.9). Catalysed by arylformamidase: 134753968.
(3) L-Kynurenine <=> 3-Hydroxy-L-kynurenine. L-Kynurenine + Oxygen + NADPH + H+ <=> 3-Hydroxy-L-kynurenine + NADP+ + H2O (R01960, EC 1.14.13.9). Catalysed by kynurenine 3-monooxygenase: cn (134742477).
(4) 3-Hydroxy-L-kynurenine <=> 3-Hydroxyanthranilate. 3-Hydroxy-L-kynurenine + H2O <=> 3-Hydroxyanthranilate + L-Alanine (R02668, EC 3.7.1.3). Catalysed by kynureninase: Kynu (134748912).
(5) 3-Hydroxyanthranilate <=> 2-Amino-3-carboxymuconate semialdehyde. Reaction R02665. No gene is listed for this step.
(6) 2-Amino-3-carboxymuconate semialdehyde <=> Quinolinate. Quinolinate + H2O <=> 2-Amino-3-carboxymuconate semialdehyde (R04293). Non-enzymatic.
(7) Quinolinate <=> Nicotinate D-ribonucleotide. Reaction R03348. No gene is listed for this step.
(8) Nicotinate D-ribonucleotide <=> Deamino-NAD+. ATP + Nicotinate D-ribonucleotide <=> Diphosphate + Deamino-NAD+ (R03005, EC 2.7.7.1, 2.7.7.18). Catalysed by nicotinamide mononucleotide adenylyltransferase: Nmnat (134750574).
(9) Deamino-NAD+ <=> NAD+. ATP + Deamino-NAD+ + L-Glutamine + H2O <=> AMP + Diphosphate + NAD+ + L-Glutamate (R00257, EC 6.3.5.1). Catalysed by NAD+ synthase (glutamine-hydrolysing): Nadsyn (134741603).

[Catecholamine biosynthesis, tyrosine => dopamine => noradrenaline => adrenaline (module M00042, partly present)]
(1) L-Tyrosine <=> 3,4-Dihydroxy-L-phenylalanine. L-Tyrosine + Oxygen <=> 3,4-Dihydroxy-L-phenylalanine + H2O (R00731, EC 1.14.18.1). Catalysed by tyrosinase: PPO1 (134749912), PPO2 (134749984). Alternatively: Tetrahydrobiopterin + L-Tyrosine + Oxygen <=> 3,4-Dihydroxy-L-phenylalanine + Dihydrobiopterin + H2O (R01815, EC 1.14.16.2). Catalysed by tyrosine 3-monooxygenase: ple (134754477).
(2) 3,4-Dihydroxy-L-phenylalanine <=> Dopamine. 3,4-Dihydroxy-L-phenylalanine <=> Dopamine + CO2 (R02080, EC 4.1.1.28). Catalysed by aromatic-L-amino-acid/L-tryptophan decarboxylase: amd (134741060), 134741062.
(3) Dopamine <=> L-Noradrenaline. Dopamine + 2 Ascorbate + Oxygen <=> L-Noradrenaline + 2 Monodehydroascorbate + H2O (R02535, EC 1.14.17.1). Catalysed by dopamine beta-monooxygenase: Tbh (134746213).
(4) L-Noradrenaline <=> L-Adrenaline. Reaction R02533. No gene is listed for this step.

[Keratan sulfate degradation (module M00079, partly present)]
(1) Keratan sulfate <=> (Gal)2 (GlcNAc)2 (S)3. Reaction R07805. No gene is listed for this step.
(2) (Gal)2 (GlcNAc)2 (S)3 <=> (Gal)2 (GlcNAc)2 (S)2. Reaction R07806. No gene is listed for this step.
(3) (Gal)2 (GlcNAc)2 (S)2 <=> (Gal)1 (GlcNAc)2 (S)2. G01977 + H2O <=> G13073 + D-Galactose (R07807, EC 3.2.1.23). Catalysed by beta-galactosidase: 134742101.
(4) (Gal)1 (GlcNAc)2 (S)2 <=> (Gal)1 (GlcNAc)2 (S)1. G13073 + H2O <=> G13074 + Sulfate (R07808, EC 3.1.6.14). Catalysed by N-acetylglucosamine-6-sulfatase: 134750130.
(5) (Gal)1 (GlcNAc)2 (S)1 <=> (Gal)1 (GlcNAc)1 (S)1. G13074 + H2O <=> G01391 + N-Acetyl-D-glucosamine (R07809, EC 3.2.1.52). Catalysed by hexosaminidase: Hexo1 (134742570), Hexo2 (134745537), 134749756, 134755644.
* Alternative to steps 4-5: (Gal)1 (GlcNAc)2 (S)2 <=> (Gal)1 (GlcNAc)1 (S)1. G13073 + H2O <=> G01391 + N-Acetyl-D-glucosamine 6-sulfate (R07810, EC 3.2.1.52). Catalysed by hexosaminidase: Hexo1, Hexo2, 134749756, 134755644.

[Lipoic acid biosynthesis, plants and bacteria, octanoyl-ACP => dihydrolipoyl-E2/H (module M00881, partly present)]
(1) Octanoyl-[acp] <=> [Lipoyl-carrier protein E2]-N6-octanoyl-L-lysine. Octanoyl-[acp] + Lipoyl-carrier protein E2 <=> [Lipoyl-carrier protein E2]-N6-octanoyl-L-lysine + Acyl-carrier protein (R12427, EC 2.3.1.181). Catalysed by lipoyltransferase 1: Lipt1.
(2) [Lipoyl-carrier protein E2]-N6-octanoyl-L-lysine <=> Enzyme N6-(dihydrolipoyl)lysine. [Lipoyl-carrier protein E2]-N6-octanoyl-L-lysine + [Fe-S] cluster scaffold protein carrying a [4Fe-4S]2+ cluster + 2 S-Adenosyl-L-methionine + 2 Reduced [2Fe-2S] ferredoxin + 8 H+ <=> Enzyme N6-(dihydrolipoyl)lysine + [Fe-S] cluster scaffold protein + 2 Hydrogen sulfide + 4 Fe2+ + 2 L-Methionine + 2 5'-Deoxyadenosine + 2 Oxidized [2Fe-2S] ferredoxin (R12423, EC 2.8.1.8). Catalysed by lipoyl synthase: Las.
(3) From the substrate of step 1: Octanoyl-[acp] <=> [Glycine cleavage system H]-N6-octanoyl-L-lysine. Reaction R12428 (134746934, Lipt2), as in step 1 of module M00883.
(4) [Glycine cleavage system H]-N6-octanoyl-L-lysine <=> Dihydrolipoylprotein. Reaction R12424 (Las), as in step 2 of module M00883.

[Inositol phosphate metabolism, PI=> PIP2 => Ins(1,4,5)P3 => Ins(1,3,4,5)P4 (module M00130, partly present)]
(1) 1-Phosphatidyl-D-myo-inositol <=> 1-Phosphatidyl-1D-myo-inositol 4-phosphate. ATP + 1-Phosphatidyl-D-myo-inositol <=> ADP + 1-Phosphatidyl-1D-myo-inositol 4-phosphate (R03361, EC 2.7.1.67). Catalysed by phosphatidylinositol 4-kinase A: Pi4KIIIalpha (134750258); phosphatidylinositol 4-kinase type 2: Pi4KIIalpha (134749916); phosphatidylinositol 4-kinase B: fwd (134743733).
(2) 1-Phosphatidyl-1D-myo-inositol 4-phosphate <=> 1-Phosphatidyl-D-myo-inositol 4,5-bisphosphate. Reaction R03469. No gene is listed for this step.
(3) 1-Phosphatidyl-D-myo-inositol 4,5-bisphosphate <=> D-myo-Inositol 1,4,5-trisphosphate. 1-Phosphatidyl-D-myo-inositol 4,5-bisphosphate + H2O <=> D-myo-Inositol 1,4,5-trisphosphate + 1,2-Diacyl-sn-glycerol (R03435, EC 3.1.4.11). Catalysed by phosphatidylinositol phospholipase C, gamma-1: sl (134755039); phosphatidylinositol phospholipase C, beta: Plc21C (134744272), norpA (134747627); phosphatidylinositol phospholipase C, epsilon: 134752188.
(4) D-myo-Inositol 1,4,5-trisphosphate <=> 1D-myo-Inositol 1,3,4,5-tetrakisphosphate. ATP + D-myo-Inositol 1,4,5-trisphosphate <=> ADP + 1D-myo-Inositol 1,3,4,5-tetrakisphosphate (R03433, EC 2.7.1.127). Catalysed by 1D-myo-inositol-triphosphate 3-kinase: IP3K1 (134742392), IP3K2 (134748025), 134755091.

[Inositol phosphate metabolism, Ins(1,3,4,5)P4 => Ins(1,3,4)P3 => myo-inositol (module M00131, partly present)]
(1) 1D-myo-Inositol 1,3,4,5-tetrakisphosphate <=> 1D-myo-Inositol 1,3,4-trisphosphate. 1D-myo-Inositol 1,3,4,5-tetrakisphosphate + H2O <=> 1D-myo-Inositol 1,3,4-trisphosphate + Orthophosphate (R03430, EC 3.1.3.56). Catalysed by inositol polyphosphate 5-phosphatase INPP5A: 5PtaseI (134750568); inositol polyphosphate 5-phosphatase INPP5J/K: 134745961.
(2) 1D-myo-Inositol 1,3,4-trisphosphate <=> D-myo-Inositol 3,4-bisphosphate. 1D-myo-Inositol 1,3,4-trisphosphate + H2O <=> D-myo-Inositol 3,4-bisphosphate + Orthophosphate (R03427, EC 3.1.3.57). Catalysed by inositol polyphosphate 1-phosphatase: Ipp (134743581).
(3) D-myo-Inositol 3,4-bisphosphate <=> 1D-myo-Inositol 3-phosphate. Reaction R04372. No gene is listed for this step.
(4) 1D-myo-Inositol 3-phosphate <=> myo-Inositol. 1D-myo-Inositol 3-phosphate + H2O <=> myo-Inositol + Orthophosphate (R01187, EC 3.1.3.25). Catalysed by myo-inositol-1(or 4)-monophosphatase: 134744100.

[Dermatan sulfate degradation (module M00076, partly present)]
(1) Dermatan sulfate <=> (GalNAc)2 (GlcA)1 (LIdoA)1 (S)3. Reaction R07820. No gene is listed for this step.
(2) (GalNAc)2 (GlcA)1 (LIdoA)1 (S)3 <=> (GalNAc)2 (GlcA)1 (LIdoA)1 (S)2. G13041 + H2O <=> G13042 + Sulfate (R07821, EC 3.1.6.13). Catalysed by iduronate 2-sulfatase: Ids.
(3) (GalNAc)2 (GlcA)1 (LIdoA)1 (S)2 <=> (GalNAc)2 (GlcA)1 (S)2. Reaction R07822. No gene is listed for this step.
(4) (GalNAc)2 (GlcA)1 (S)2 <=> (GalNAc)2 (GlcA)1 (S)1. G12336 + H2O <=> G13043 + Sulfate (R07823, EC 3.1.6.12). Catalysed by arylsulfatase B: 134741345, 134743351, 134743568.
(5) (GalNAc)2 (GlcA)1 (S)1 <=> DWA-2. G13043 + H2O <=> DWA-2 + N-Acetylgalactosamine (R07824, EC 3.2.1.35). Catalysed by hyaluronoglucosaminidase: 134753004.

[Glycogen biosynthesis, glucose-1P => glycogen/starch (module M00854, partly present)]
(1) D-Glucose 1-phosphate <=> UDP-glucose. Reaction R00289 (UGP), as in step 3 of module M00549.
(2) UDP-glucose <=> Amylose. UDP-glucose + Amylose <=> UDP + Amylose (R00292, EC 2.4.1.11). Catalysed by glycogen synthase: GlyS (134753622).
(3) From the substrate of step 1: D-Glucose 1-phosphate <=> ADP-glucose. Reaction R00948. No gene is listed for this step.
(4) ADP-glucose <=> Amylose. Reaction R02421. No gene is listed for this step.
(5) Amylose <=> Starch (R02110, EC 2.4.1.18). Catalysed by 1,4-alpha-glucan branching enzyme: AGBE (134746722).

[Glycosaminoglycan biosynthesis, chondroitin sulfate backbone (module M00058, partly present)]
(1) (Gal)2 (GlcA)1 (Xyl)1 (Ser)1 <=> (Gal)2 (GalNAc)1 (GlcA)1 (Xyl)1 (Ser)1. Reaction R05929. No gene is listed for this step.
(2) (Gal)2 (GalNAc)1 (GlcA)1 (Xyl)1 (Ser)1 <=> (Gal)2 (GalNAc)1 (GlcA)2 (Xyl)1 (Ser)1. UDP-D-glucuronate + G00158 <=> UDP + G00159 (R05931, EC 2.4.1.226). Catalysed by chondroitin sulfate synthase: Chsy (134748980).
(3) (Gal)2 (GalNAc)1 (GlcA)2 (Xyl)1 (Ser)1 <=> (Gal)2 (GalNAc)2 (GlcA)2 (Xyl)1 (Ser)1. UDP-N-acetyl-D-galactosamine + G00159 <=> UDP + G00160 (R05932, EC 2.4.1.175). Catalysed by chondroitin sulfate synthase: Chsy.
